Complex alcohol metabolism in Saccharomyces cerevisiae S288C
Subsystem of Model Exported from COBRA Toolbox (hongzhonglu/yeast_GEM_multi_omics_analysis), a genome-scale metabolic model of Saccharomyces cerevisiae S288C. It holds 19 reactions and 15 genes.

- 3-methyl-2-oxobutanoate + H+ -> CO2 + isobutyraldehyde in the cytoplasm. 3-methyl-2-oxobutanoate decarboxylase, encoded by PDC6 [YGR087C] or PDC1 [YLR044C] or PDC5 [YLR134W].
- H+ + isobutyraldehyde + NADH -> isobutanol + NAD in the cytoplasm. aldehyde dehydrogenase (isobutyl alcohol, NAD), encoded by ADH5 [YBR145W] or SFA1 [YDL168W] or ADH1 [YOL086C].
- acetyl-CoA + isobutanol -> CoA + isobutyl acetate in the cytoplasm. alcohol acetyltransferase (isobutyl alcohol), encoded by ATF2 [YGR177C] or ATF1 [YOR377W].
- H2O + isobutyl acetate -> acetate + H+ + isobutanol in the cytoplasm. isobutyl acetate-hydrolyzing esterase, encoded by IAH1 [YOR126C].
- H+ + isobutyraldehyde + NADPH -> isobutanol + NADP(+) in the cytoplasm. aldehyde dehydrogenase (isobutyl alcohol, NADP), encoded by ADH7 [YCR105W] or ADH6 [YMR318C].
- (S)-3-methyl-2-oxopentanoate + H+ -> 2-methylbutanal + CO2 in the cytoplasm. 3-methyl-2-oxopentanoate decarboxylase, encoded by THI3 [YDL080C] or PDC6 [YGR087C] or PDC1 [YLR044C] or PDC5 [YLR134W].
- 2-methylbutanal + H+ + NADH -> 2-methylbutanol + NAD in the cytoplasm. aldehyde dehydrogenase (2-methylbutanol, NAD), encoded by ADH5 [YBR145W] or SFA1 [YDL168W] or ADH1 [YOL086C].
- 2-methylbutanol + acetyl-CoA -> 2-methylbutyl acetate + CoA in the cytoplasm. alcohol acetyltransferase (2-methylbutanol), encoded by ATF2 [YGR177C] or ATF1 [YOR377W].
- 2-methylbutanal + H+ + NADPH -> 2-methylbutanol + NADP(+) in the cytoplasm. aldehyde dehydrogenase (2-methylbutanol, NADP), encoded by ADH7 [YCR105W] or YPR1 [YDR368W] or ADH6 [YMR318C].
- 2-phenylethanol + acetyl-CoA -> CoA + phenethyl acetate in the cytoplasm. alcohol acetyltransferase (phenylethanol alcohol), encoded by ATF2 [YGR177C] or ATF1 [YOR377W].
- 2-methylbutanal + H+ + NADH -> 2-methylbutanol + NAD in the cytoplasm. aldehyde dehydrogenase (2-methylbutanol, NAD), encoded by ADH4 [YGL256W] or ADH3 [YMR083W].
- 3-methylbutanal + H+ + NADH -> isoamylol + NAD in the cytoplasm. aldehyde dehydrogenase (isoamyl alcohol, NAD), encoded by ADH5 [YBR145W] or SFA1 [YDL168W] or ADH1 [YOL086C]. MetaNetX ID curated (PR #220)
- acetyl-CoA + isoamylol -> CoA + isoamyl acetate in the cytoplasm. alcohol acetyltransferase (isoamyl alcohol), encoded by ATF2 [YGR177C] or ATF1 [YOR377W].
- H2O + isoamyl acetate -> acetate + H+ + isoamylol in the cytoplasm. isoamyl acetate-hydrolyzing esterase, encoded by IAH1 [YOR126C].
- 3-methylbutanal + H+ + NADH -> isoamylol + NAD in the cytoplasm. aldehyde dehydrogenase (isoamyl alcohol, NAD), encoded by ADH4 [YGL256W] or ADH3 [YMR083W]. MetaNetX ID curated (PR #220)
- 3-methylbutanal + H+ + NADPH -> isoamylol + NADP(+) in the cytoplasm. aldehyde dehydrogenase (isoamyl alcohol, NADP), encoded by ADH7 [YCR105W] or ADH6 [YMR318C]. MetaNetX ID curated (PR #220)
- H+ + isobutyraldehyde + NADH -> isobutanol + NAD in the cytoplasm. aldehyde dehydrogenase (isobutyl alcohol, NAD), encoded by ADH4 [YGL256W] or ADH3 [YMR083W].
- acetyl-CoA + ethanol -> CoA + ethyl acetate in the cytoplasm. alcohol acetyltransferase (ethanol), encoded by ATF2 [YGR177C] or ATF1 [YOR377W].
- ethyl acetate + H2O -> acetate + ethanol + H+ in the cytoplasm. ethyl acetate-hydrolyzing esterase, encoded by IAH1 [YOR126C].

Genes: PDC6, PDC1, PDC5, THI3, ATF2, ATF1, ADH5, SFA1, ADH1, ADH4, ADH3, ADH7, YPR1, ADH6, IAH1